akk_GCF_018847015.1 (Zhangjyfree/fast-mic-manuscript): diethylphosphate degradation
Organism: an organism or community that the file does not name
5 reactions and 1 gene.

1. Glycerone phosphate phosphohydrolase (alkaline optimum) (rxn00743_c0), EC 3.1.3.1
   H2O + Glycerone-phosphate -> Phosphate + Glycerone  (cytosol)
   KEGG R01010; MetaNetX MNXR95764

2. thiamin monophosphate phosphohydrolase (rxn01539_c0), EC 3.1.3.100
   H2O + Thiamine phosphate -> Phosphate + Thiamin  (cytosol)
   Genes: NZ_CP072018_1_1392
   KEGG R02135; MetaNetX MNXR104823

3. 4-Nitrophenyl phosphate phosphohydrolase (rxn02166_c0), EC 3.1.3.1
   H2O + 4-Nitrophenyl phosphate -> Phosphate + PNP  (cytosol)
   KEGG R03024; MetaNetX MNXR107896

4. 2-Amino-4-hydroxy-6-(erythro-1,2,3-trihydroxypropyl) dihydropteridine triphosphate phosphohydrolase (alkaline optimum) (rxn03167_c0), EC 3.1.3.1
   3 H2O + 7,8-Dihydroneopterin 3'-triphosphate -> 3 Phosphate + 2 H+ + Dihydroneopterin  (cytosol)
   MetaNetX MNXR95665

5. alkaline phosphatase (rxn25123_c0), EC 3.1.3.1
   H2O + ethylphosphate -> Phosphate + Ethanol  (cytosol)